A KEGG organism pathway
Organism: Agarivorans sp. B2Z047 (Prokaryotes > Bacteria > other Gammaproteobacteria > Agarivorans)
Derived from the reference map by orthology, which does not show that the pathway is active here.

Reactions:
  UDP-N-acetyl-alpha-D-glucosamine => UDP-N-acetyl-3-(1-carboxyvinyl)-D-glucosamine. Phosphoenolpyruvate + UDP-N-acetyl-alpha-D-glucosamine <=> UDP-N-acetyl-3-(1-carboxyvinyl)-D-glucosamine + Orthophosphate (R00660, EC 2.5.1.7). Catalysed by UDP-N-acetylglucosamine 1-carboxyvinyltransferase: murA (LQZ07_04955).
  UDP-N-acetyl-3-(1-carboxyvinyl)-D-glucosamine => UDP-N-acetylmuramate. UDP-N-acetylmuramate + NAD+ <=> UDP-N-acetyl-3-(1-carboxyvinyl)-D-glucosamine + NADH + H+ (R03191, EC 1.3.1.98). Catalysed by UDP-N-acetylmuramate dehydrogenase: murB (LQZ07_03775).
  UDP-N-acetylmuramate => UDP-N-acetylmuramoyl-L-alanine. ATP + UDP-N-acetylmuramate + L-Alanine <=> ADP + Orthophosphate + UDP-N-acetylmuramoyl-L-alanine (R03193, EC 6.3.2.8). Catalysed by UDP-N-acetylmuramate--alanine ligase: murC (LQZ07_05095).
  UDP-N-acetylmuramoyl-L-alanine => UDP-N-acetylmuramoyl-L-alanyl-D-glutamate. ATP + UDP-N-acetylmuramoyl-L-alanine + D-Glutamate <=> ADP + Orthophosphate + UDP-N-acetylmuramoyl-L-alanyl-D-glutamate (R02783, EC 6.3.2.9). Catalysed by UDP-N-acetylmuramoylalanine--D-glutamate ligase: murD (LQZ07_05080).
  UDP-N-acetylmuramoyl-L-alanyl-gamma-D-glutamyl-L-lysine + D-Alanyl-D-alanine => UDPMurNAc(oyl-L-Ala-D-gamma-Glu-L-Lys-D-Ala-D-Ala). ATP + UDP-N-acetylmuramoyl-L-alanyl-gamma-D-glutamyl-L-lysine + D-Alanyl-D-alanine <=> ADP + Orthophosphate + UDPMurNAc(oyl-L-Ala-D-gamma-Glu-L-Lys-D-Ala-D-Ala) (R04573, EC 6.3.2.10). Catalysed by UDP-N-acetylmuramoyl-tripeptide--D-alanyl-D-alanine ligase: murF (LQZ07_05070).
  UDPMurNAc(oyl-L-Ala-D-gamma-Glu-L-Lys-D-Ala-D-Ala) + di-trans,poly-cis-Undecaprenyl phosphate => MurAc(oyl-L-Ala-D-gamma-Glu-L-Lys-D-Ala-D-Ala)-diphospho-undecaprenol. UDPMurNAc(oyl-L-Ala-D-gamma-Glu-L-Lys-D-Ala-D-Ala) + di-trans,poly-cis-Undecaprenyl phosphate <=> UMP + MurAc(oyl-L-Ala-D-gamma-Glu-L-Lys-D-Ala-D-Ala)-diphospho-undecaprenol (R05629, EC 2.7.8.13). Catalysed by phospho-N-acetylmuramoyl-pentapeptide-transferase: mraY (LQZ07_05075).
  MurAc(oyl-L-Ala-D-gamma-Glu-L-Lys-D-Ala-D-Ala)-diphospho-undecaprenol => Undecaprenyl-diphospho-N-acetylmuramoyl-(N-acetylglucosamine)-L-alanyl-gamma-D-glutamyl-L-lysyl-D-alanyl-D-alanine. MurAc(oyl-L-Ala-D-gamma-Glu-L-Lys-D-Ala-D-Ala)-diphospho-undecaprenol + UDP-N-acetyl-alpha-D-glucosamine <=> Undecaprenyl-diphospho-N-acetylmuramoyl-(N-acetylglucosamine)-L-alanyl-gamma-D-glutamyl-L-lysyl-D-alanyl-D-alanine + UDP (R05662, EC 2.4.1.227). Catalysed by UDP-N-acetylglucosamine--N-acetylmuramyl-(pentapeptide) pyrophosphoryl-undecaprenol N-acetylglucosamine transferase: murG (LQZ07_05090).
  UDP-N-acetylmuramoyl-L-alanyl-D-glutamate => UDP-N-acetylmuramoyl-L-alanyl-gamma-D-glutamyl-meso-2,6-diaminopimelate. ATP + UDP-N-acetylmuramoyl-L-alanyl-D-glutamate + meso-2,6-Diaminoheptanedioate <=> ADP + Orthophosphate + UDP-N-acetylmuramoyl-L-alanyl-gamma-D-glutamyl-meso-2,6-diaminopimelate (R02788, EC 6.3.2.13). Catalysed by UDP-N-acetylmuramoyl-L-alanyl-D-glutamate--2,6-diaminopimelate ligase: murE (LQZ07_05065).
  UDP-N-acetylmuramoyl-L-alanyl-gamma-D-glutamyl-meso-2,6-diaminopimelate + D-Alanyl-D-alanine => UDP-N-acetylmuramoyl-L-alanyl-D-glutamyl-6-carboxy-L-lysyl-D-alanyl-D-alanine. ATP + UDP-N-acetylmuramoyl-L-alanyl-gamma-D-glutamyl-meso-2,6-diaminopimelate + D-Alanyl-D-alanine <=> ADP + Orthophosphate + UDP-N-acetylmuramoyl-L-alanyl-D-glutamyl-6-carboxy-L-lysyl-D-alanyl-D-alanine (R04617, EC 6.3.2.10). Catalysed by UDP-N-acetylmuramoyl-tripeptide--D-alanyl-D-alanine ligase: murF.
  UDP-N-acetylmuramoyl-L-alanyl-D-glutamyl-6-carboxy-L-lysyl-D-alanyl-D-alanine + di-trans,poly-cis-Undecaprenyl phosphate => Undecaprenyl-diphospho-N-acetylmuramoyl-L-alanyl-D-glutamyl-meso-2,6-diaminopimeloyl-D-alanyl-D-alanine. UDP-N-acetylmuramoyl-L-alanyl-D-glutamyl-6-carboxy-L-lysyl-D-alanyl-D-alanine + di-trans,poly-cis-Undecaprenyl phosphate <=> UMP + Undecaprenyl-diphospho-N-acetylmuramoyl-L-alanyl-D-glutamyl-meso-2,6-diaminopimeloyl-D-alanyl-D-alanine (R05630, EC 2.7.8.13). Catalysed by phospho-N-acetylmuramoyl-pentapeptide-transferase: mraY.
  Undecaprenyl-diphospho-N-acetylmuramoyl-L-alanyl-D-glutamyl-meso-2,6-diaminopimeloyl-D-alanyl-D-alanine => Undecaprenyl-diphospho-N-acetylmuramoyl-(N-acetylglucosamine)-L-alanyl-D-glutamyl-meso-2,6-diaminopimeloyl-D-alanyl-D-alanine. Undecaprenyl-diphospho-N-acetylmuramoyl-L-alanyl-D-glutamyl-meso-2,6-diaminopimeloyl-D-alanyl-D-alanine + UDP-N-acetyl-alpha-D-glucosamine <=> Undecaprenyl-diphospho-N-acetylmuramoyl-(N-acetylglucosamine)-L-alanyl-D-glutamyl-meso-2,6-diaminopimeloyl-D-alanyl-D-alanine + UDP (R05032, EC 2.4.1.227). Catalysed by UDP-N-acetylglucosamine--N-acetylmuramyl-(pentapeptide) pyrophosphoryl-undecaprenol N-acetylglucosamine transferase: murG.
  UDP-N-acetyl-3-(1-carboxyvinyl)-D-glucosamine => UDP-N-acetylmuramate. UDP-N-acetylmuramate + NADP+ <=> UDP-N-acetyl-3-(1-carboxyvinyl)-D-glucosamine + NADPH + H+ (R03192, EC 1.3.1.98). Catalysed by UDP-N-acetylmuramate dehydrogenase: murB.
  D-Alanine <=> D-Alanyl-D-alanine. ATP + 2 D-Alanine <=> ADP + Orthophosphate + D-Alanyl-D-alanine (R01150, EC 6.3.2.4). Catalysed by D-alanine-D-alanine ligase: LQZ07_05100.
  trans,trans-Farnesyl diphosphate => di-trans,poly-cis-Undecaprenyl diphosphate. trans,trans-Farnesyl diphosphate + 8 Isopentenyl diphosphate <=> di-trans,poly-cis-Undecaprenyl diphosphate + 8 Diphosphate (R06447, EC 2.5.1.31). Catalysed by undecaprenyl diphosphate synthase: uppS (LQZ07_09830).
  di-trans,poly-cis-Undecaprenyl diphosphate => di-trans,poly-cis-Undecaprenyl phosphate. di-trans,poly-cis-Undecaprenyl diphosphate + H2O <=> di-trans,poly-cis-Undecaprenyl phosphate + Orthophosphate (R05627, EC 3.6.1.27). Catalysed by undecaprenyl-diphosphatase: LQZ07_20830; undecaprenyl-diphosphatase: LQZ07_04700.

Other genes on the map:
  mtgA (LQZ07_18715): monofunctional biosynthetic peptidoglycan transglycosylase [K03814; EC 2.4.99.28]
  LQZ07_03905: PBP1A family penicillin-binding protein [K05366; EC 2.4.99.28, 3.4.16.4]
  mrcB (LQZ07_21345): penicillin-binding protein 1B [K05365; EC 2.4.99.28, 3.4.16.4]
  mrdA (LQZ07_17115): penicillin-binding protein 2 [K05515; EC 3.4.16.4]
  LQZ07_05060: peptidoglycan glycosyltransferase FtsI [K03587; EC 3.4.16.4]
  LQZ07_17135: serine hydrolase [K07258; EC 3.4.16.4]

The pathway described above: Peptidoglycan biosynthesis - Agarivorans sp. B2Z047
KEGG pathway agq00550
Class: Metabolism > Glycan biosynthesis and metabolism
